KBase model GCF_000015725.1: Terpenoid backbone biosynthesis
Organism: Methylibium petroleiphilum PM1
12 reactions and 8 genes.
The model file names no subsystems; reactions are grouped by the subsystem or pathway that their identifiers have in BiGG, VMH, KEGG or MetaCyc, so a group may be only a fragment of its pathway.

1. dimethyallyl diphosphate:NADP+ oxidoreductase, EC 1.17.1.2
   NADPH + H+ + 1-Hydroxy-2-methyl-2-butenyl 4-diphosphate => H2O + NADP + DMAPP  (cytosol)
   Genes: MPE_RS13585

2. Dimethylallyl-diphosphate:isopentenyl-diphosphate, EC 2.5.1.1
   Isopentenyldiphosphate + DMAPP => PPi + H+ + Geranyldiphosphate  (cytosol)
   Genes: MPE_RS13265 and MPE_RS02565

3. Geranyl-diphosphate:isopentenyl-diphosphate geranyltrans-transferase, EC 2.5.1.10
   Isopentenyldiphosphate + Geranyldiphosphate => PPi + H+ + Farnesyldiphosphate  (cytosol)
   Genes: MPE_RS13265 and MPE_RS02565

4. trans,trans-Farnesyl-diphosphate:isopentenyl-diphosphate farnesyltranstransferase, EC 2.5.1.29
   Isopentenyldiphosphate + Farnesyldiphosphate => PPi + H+ + Geranylgeranyl diphosphate  (cytosol)
   Genes: MPE_RS02565

5. Undecaprenyl diphosphate synthase, EC 2.5.1.31
   8 Isopentenyldiphosphate + Farnesyldiphosphate <=> 8 PPi + 8 H+ + Bactoprenyl diphosphate  (cytosol)
   Genes: MPE_RS09965

6. 1-Deoxy-D-xylulose-5-phosphate isomeroreductase, EC 1.1.1.267
   NADP + 2-C-methyl-D-erythritol4-phosphate <=> NADPH + H+ + 1-deoxy-D-xylulose5-phosphate  (cytosol)
   Genes: MPE_RS09955

7. 1-hydroxy-2-methyl-2-(E)-butenyl 4-diphosphate reductase (dmpp), EC 1.17.1.2
   NADH + H+ + 1-Hydroxy-2-methyl-2-butenyl 4-diphosphate => H2O + NAD + DMAPP  (cytosol)
   Genes: MPE_RS13585

8. isopentenyl-diphosphate:NAD+ oxidoreductase, EC 1.17.1.2
   NADH + H+ + 1-Hydroxy-2-methyl-2-butenyl 4-diphosphate => H2O + NAD + Isopentenyldiphosphate  (cytosol)
   Genes: MPE_RS13585

9. CTP: 2-C-Methyl-D-erythritol 4-phosphate cytidylyltransferase, EC 2.7.7.60
   CTP + 2-C-methyl-D-erythritol4-phosphate <=> PPi + 4--cytidine5-diphospho-2-C-methyl-D-erythritol  (cytosol)
   Genes: MPE_RS07920

10. ATP:4-(Cytidine 5'-diphospho)-2-C-methyl-D-erythritol 2-phosphotransferase, EC 2.7.1.148
   ATP + 4--cytidine5-diphospho-2-C-methyl-D-erythritol <=> ADP + H+ + 2-phospho-4--cytidine5-diphospho-2-C-methyl-D-erythritol  (cytosol)
   Genes: MPE_RS16310

11. 2-Phospho-4-(cytidine 5'-diphospho)-2-C-methyl-D-erythritol CMP-lyase (cyclizing), EC 4.6.1.12
   2-phospho-4--cytidine5-diphospho-2-C-methyl-D-erythritol <=> CMP + 2-C-methyl-D-erythritol2-4-cyclodiphosphate  (cytosol)
   Genes: MPE_RS07925

12. isopentenyl-diphosphate:NAD(P)+ oxidoreductase, EC 1.17.1.2
   NADPH + H+ + 1-Hydroxy-2-methyl-2-butenyl 4-diphosphate => H2O + NADP + Isopentenyldiphosphate  (cytosol)
   Genes: MPE_RS13585